Vitamins and Cofactor Biosynthesis in an organism or community that the file does not name
Subsystem of CP063780 (sDiegoMart/coralme), a genome-scale metabolic model of an organism or community that the file does not name. It holds 3 reactions and 4 genes.
The model file names no subsystems; reactions are grouped by the subsystem or pathway that their identifiers have in BiGG, VMH, KEGG or MetaCyc, so a group may be only a fragment of its pathway.

- L-Cysteine + CTP + D-4'-Phosphopantothenate -> Phosphate + H+ + N-((R)-4-Phosphopantothenoyl)-L-cysteine + CDP in the cytosol. Phosphopantothenate-cysteine ligase (EC 6.3.2.5, 4.1.1.36), encoded by G_PA14_70240 [IH404_00110].
- Nicotinamide adenine dinucleotide - reduced + 2 Cob(II)yrinate a,c diamide -> H+ + Nicotinamide adenine dinucleotide + 2 Cob(I)yrinate a,c diamide in the cytosol. Cob(II)yrinic acid a,c-diamide reductase (EC 1.13.11.79), encoded by G_PA14_47750 [IH404_20365].
- ATP + 1-Aminopropan-2-ol + Adenosylcobyric acid -> ADP + Phosphate + H+ + Adenosyl cobinamide in the cytosol. Adenosylcobinamide-phosphate synthase (EC 6.3.1.10), encoded by G_PA14_47720 [IH404_20355] and G_PA14_47730 [IH404_20360].

Genes: G_PA14_70240, G_PA14_47750, G_PA14_47720, G_PA14_47730